A KEGG organism pathway
Organism: Arachis hypogaea (peanut) (Eukaryotes > Plants > Eudicots > Pea family) (part 2 of 6)
The steps and any description are KEGG's general ones. This genome's genes are matched to them by orthology.

[Reaction sequence 10 (genes listed for only part of it)]
(7) 1,4-Dihydroxy-2-naphthoyl-CoA <=> 1,4-Dihydroxy-2-naphthoate. 1,4-Dihydroxy-2-naphthoyl-CoA + H2O <=> 1,4-Dihydroxy-2-naphthoate + CoA (R07262, EC 3.1.2.28). Catalysed by 1,4-dihydroxy-2-naphthoyl-CoA hydrolase: 112738410, 112790631, 112797804.
(8) 1,4-Dihydroxy-2-naphthoate => 2-Carboxy-1,4-naphthoquinone. Reaction R12254. No gene is listed for this step.
(9) 2-Carboxy-1,4-naphthoquinone + Phytyl diphosphate <=> 2-Phytyl-1,4-naphthoquinone. Phytyl diphosphate + 2-Carboxy-1,4-naphthoquinone <=> 2-Phytyl-1,4-naphthoquinone + Diphosphate + CO2 (R12255, EC 2.5.1.130). Catalysed by 2-carboxy-1,4-naphthoquinone phytyltransferase: 112734405, 112792223.
(10) 2-Phytyl-1,4-naphthoquinone <=> Demethylphylloquinol. 2-Phytyl-1,4-naphthoquinone + NADPH + H+ <=> Demethylphylloquinol + NADP+ (R11061, EC 1.6.5.12). Catalysed by demethylphylloquinone reductase: 112733033, 112791068.
(11) Demethylphylloquinol <=> Phylloquinol. Demethylphylloquinol + S-Adenosyl-L-methionine <=> Phylloquinol + S-Adenosyl-L-homocysteine (R04994, EC 2.1.1.329). Catalysed by demethylphylloquinol methyltransferase: 112749985, 112801120, 112801152.

[Reaction sequence 11]
(1) GTP <=> 2,5-Diamino-6-(5-phospho-D-ribosylamino)pyrimidin-4(3H)-one. GTP + 4 H2O <=> Formate + 2,5-Diamino-6-(5-phospho-D-ribosylamino)pyrimidin-4(3H)-one + 2 Orthophosphate (R00425, EC 3.5.4.25). Catalysed by 3,4-dihydroxy 2-butanone 4-phosphate synthase / GTP cyclohydrolase II: 112706728, 112714827, 112733347, 112769163, 112782818, 112791290, 112795539.
(2) 2,5-Diamino-6-(5-phospho-D-ribosylamino)pyrimidin-4(3H)-one <=> 5-Amino-6-(5'-phosphoribosylamino)uracil. 2,5-Diamino-6-(5-phospho-D-ribosylamino)pyrimidin-4(3H)-one + H2O <=> 5-Amino-6-(5'-phosphoribosylamino)uracil + Ammonia (R03459, EC 3.5.4.26). Catalysed by diaminohydroxyphosphoribosylaminopyrimidine deaminase / 5-amino-6-(5-phosphoribosylamino)uracil reductase: 112726249, 112730282, 112744263, 112752002, 112797570, 112803056.
(3) 5-Amino-6-(5'-phosphoribosylamino)uracil <=> 5-Amino-6-(5'-phospho-D-ribitylamino)uracil. 5-Amino-6-(5'-phospho-D-ribitylamino)uracil + NADP+ <=> 5-Amino-6-(5'-phosphoribosylamino)uracil + NADPH + H+ (R03458, EC 1.1.1.193). Catalysed by diaminohydroxyphosphoribosylaminopyrimidine deaminase / 5-amino-6-(5-phosphoribosylamino)uracil reductase: 112726249, 112730282, 112744263, 112752002, 112797570, 112803056.
(4) 5-Amino-6-(5'-phospho-D-ribitylamino)uracil <=> 5-Amino-6-(1-D-ribitylamino)uracil. 5-Amino-6-(5'-phospho-D-ribitylamino)uracil + H2O <=> 5-Amino-6-(1-D-ribitylamino)uracil + Orthophosphate (R07280, EC 3.1.3.104). Catalysed by FMN hydrolase / 5-amino-6-(5-phospho-D-ribitylamino)uracil phosphatase: 112697629, 112709259, 112716040, 112744226, 112759088, 112776828, 112797544, 112802377; 5-amino-6-(5-phospho-D-ribitylamino)uracil phosphatase: 112732763, 112790901.
(5) New starting compound: D-Ribulose 5-phosphate <=> L-3,4-Dihydroxybutan-2-one 4-phosphate. D-Ribulose 5-phosphate <=> L-3,4-Dihydroxybutan-2-one 4-phosphate + Formate (R07281, EC 4.1.99.12). Catalysed by 3,4-dihydroxy 2-butanone 4-phosphate synthase / GTP cyclohydrolase II: 112706728, 112714827, 112733347, 112769163, 112782818, 112791290, 112795539.
(6) 5-Amino-6-(1-D-ribitylamino)uracil + L-3,4-Dihydroxybutan-2-one 4-phosphate <=> 6,7-Dimethyl-8-(D-ribityl)lumazine. 5-Amino-6-(1-D-ribitylamino)uracil + L-3,4-Dihydroxybutan-2-one 4-phosphate <=> 6,7-Dimethyl-8-(D-ribityl)lumazine + 2 H2O + Orthophosphate (R04457, EC 2.5.1.78). Catalysed by 6,7-dimethyl-8-ribityllumazine synthase: 112734634, 112792416.
(7) 6,7-Dimethyl-8-(D-ribityl)lumazine <=> Riboflavin. 2 6,7-Dimethyl-8-(D-ribityl)lumazine <=> Riboflavin + 5-Amino-6-(1-D-ribitylamino)uracil (R00066, EC 2.5.1.9). Catalysed by riboflavin synthase: 112696504, 112737537, 112737667, 112759126, 112789613, 112789793.
(8) Riboflavin <=> FMN. ATP + Riboflavin <=> ADP + FMN (R00549, EC 2.7.1.26). Catalysed by riboflavin kinase / FMN hydrolase: 112707191, 112726654, 112728618, 112791387.
(9) FMN <=> FAD. ATP + FMN <=> Diphosphate + FAD (R00161, EC 2.7.7.2). Catalysed by FAD synthetase: 112712254, 112776152.

[Reaction sequence 12]
(1) D-Glyceraldehyde 3-phosphate + Pyruvate <=> 1-Deoxy-D-xylulose 5-phosphate. Pyruvate + D-Glyceraldehyde 3-phosphate <=> 1-Deoxy-D-xylulose 5-phosphate + CO2 (R05636, EC 2.2.1.7). Catalysed by 1-deoxy-D-xylulose-5-phosphate synthase: 112698705, 112704968, 112707858, 112723032, 112723520, 112733825, 112741103, 112757059, 112769180, 112791719.
(2) 1-Deoxy-D-xylulose 5-phosphate <=> 2-C-Methyl-D-erythritol 4-phosphate. 2-C-Methyl-D-erythritol 4-phosphate + NADP+ <=> 1-Deoxy-D-xylulose 5-phosphate + NADPH + H+ (R05688, EC 1.1.1.267). Catalysed by 1-deoxy-D-xylulose-5-phosphate reductoisomerase: 112695470, 112710318, 112722349, 112775209.
(3) 2-C-Methyl-D-erythritol 4-phosphate <=> 4-(Cytidine 5'-diphospho)-2-C-methyl-D-erythritol. 2-C-Methyl-D-erythritol 4-phosphate + CTP <=> 4-(Cytidine 5'-diphospho)-2-C-methyl-D-erythritol + Diphosphate (R05633, EC 2.7.7.60). Catalysed by 2-C-methyl-D-erythritol 4-phosphate cytidylyltransferase: 112706805, 112722754, 112722760.
(4) 4-(Cytidine 5'-diphospho)-2-C-methyl-D-erythritol <=> 2-Phospho-4-(cytidine 5'-diphospho)-2-C-methyl-D-erythritol. 4-(Cytidine 5'-diphospho)-2-C-methyl-D-erythritol + ATP <=> 2-Phospho-4-(cytidine 5'-diphospho)-2-C-methyl-D-erythritol + ADP (R05634, EC 2.7.1.148). Catalysed by 4-diphosphocytidyl-2-C-methyl-D-erythritol kinase: 112705796, 112764815.
(5) 2-Phospho-4-(cytidine 5'-diphospho)-2-C-methyl-D-erythritol <=> 2-C-Methyl-D-erythritol 2,4-cyclodiphosphate. 2-Phospho-4-(cytidine 5'-diphospho)-2-C-methyl-D-erythritol <=> 2-C-Methyl-D-erythritol 2,4-cyclodiphosphate + CMP (R05637, EC 4.6.1.12). Catalysed by 2-C-methyl-D-erythritol 2,4-cyclodiphosphate synthase: 112749685, 112801453.
(6) 2-C-Methyl-D-erythritol 2,4-cyclodiphosphate <=> 1-Hydroxy-2-methyl-2-butenyl 4-diphosphate. 2-C-Methyl-D-erythritol 2,4-cyclodiphosphate + 2 Reduced ferredoxin <=> 1-Hydroxy-2-methyl-2-butenyl 4-diphosphate + H2O + 2 Oxidized ferredoxin (R08689, EC 1.17.7.1). Catalysed by (E)-4-hydroxy-3-methylbut-2-enyl-diphosphate synthase: 112706788, 112736519, 112769151, 112786104. Alternatively: 1-Hydroxy-2-methyl-2-butenyl 4-diphosphate + H2O + Oxidized flavodoxin <=> 2-C-Methyl-D-erythritol 2,4-cyclodiphosphate + Reduced flavodoxin (R10859, EC 1.17.7.3). Catalysed by (E)-4-hydroxy-3-methylbut-2-enyl-diphosphate synthase: 112706788, 112736519, 112769151, 112786104.
(7) 1-Hydroxy-2-methyl-2-butenyl 4-diphosphate <=> Isopentenyl diphosphate. 1-Hydroxy-2-methyl-2-butenyl 4-diphosphate + 2 Reduced ferredoxin + 2 H+ <=> Isopentenyl diphosphate + 2 Oxidized ferredoxin + H2O (R05884, EC 1.17.7.4). Catalysed by 4-hydroxy-3-methylbut-2-en-1-yl diphosphate reductase: 112736848, 112788940.
(8) Isopentenyl diphosphate <=> Dimethylallyl diphosphate (R01123, EC 5.3.3.2). Catalysed by isopentenyl-diphosphate Delta-isomerase: 112744261, 112797569.

[Reaction sequence 13]
(1) L-Aspartate <=> 4-Phospho-L-aspartate. ATP + L-Aspartate <=> ADP + 4-Phospho-L-aspartate (R00480, EC 2.7.2.4). Catalysed by aspartate kinase: 112697116, 112709028, 112755014, 112771097; bifunctional aspartokinase / homoserine dehydrogenase 1: 112736252, 112792634.
(2) 4-Phospho-L-aspartate <=> L-Aspartate 4-semialdehyde. L-Aspartate 4-semialdehyde + Orthophosphate + NADP+ <=> 4-Phospho-L-aspartate + NADPH + H+ (R02291, EC 1.2.1.11). Catalysed by aspartate-semialdehyde dehydrogenase: 112734205, 112792044.
(3) L-Aspartate 4-semialdehyde <=> (2S,4S)-4-Hydroxy-2,3,4,5-tetrahydrodipicolinate. L-Aspartate 4-semialdehyde + Pyruvate <=> (2S,4S)-4-Hydroxy-2,3,4,5-tetrahydrodipicolinate + H2O (R10147, EC 4.3.3.7). Catalysed by 4-hydroxy-tetrahydrodipicolinate synthase: 112728318, 112743930, 112753975, 112770723, 112772353, 112797299.
(4) (2S,4S)-4-Hydroxy-2,3,4,5-tetrahydrodipicolinate <=> 2,3,4,5-Tetrahydrodipicolinate. 2,3,4,5-Tetrahydrodipicolinate + NAD+ + H2O <=> (2S,4S)-4-Hydroxy-2,3,4,5-tetrahydrodipicolinate + NADH + H+ (R04198, EC 1.17.1.8). Catalysed by 4-hydroxy-tetrahydrodipicolinate reductase: 112726412, 112733366. Alternatively: 2,3,4,5-Tetrahydrodipicolinate + NADP+ + H2O <=> (2S,4S)-4-Hydroxy-2,3,4,5-tetrahydrodipicolinate + NADPH + H+ (R04199, EC 1.17.1.8). Catalysed by 4-hydroxy-tetrahydrodipicolinate reductase: 112726412, 112733366.
(5) 2,3,4,5-Tetrahydrodipicolinate <=> LL-2,6-Diaminoheptanedioate. LL-2,6-Diaminoheptanedioate + 2-Oxoglutarate <=> 2,3,4,5-Tetrahydrodipicolinate + L-Glutamate + H2O (R07613, EC 2.6.1.83). Catalysed by LL-diaminopimelate aminotransferase: 112714883, 112728666, 112782941, 112791342.
(6) LL-2,6-Diaminoheptanedioate <=> meso-2,6-Diaminoheptanedioate (R02735, EC 5.1.1.7). Catalysed by diaminopimelate epimerase: 112696442.
(7) meso-2,6-Diaminoheptanedioate <=> L-Lysine. meso-2,6-Diaminoheptanedioate <=> L-Lysine + CO2 (R00451, EC 4.1.1.20). Catalysed by diaminopimelate decarboxylase: 112716401, 112782553.

[Reaction sequence 14]
(1) D-Fructose 6-phosphate <=> D-Mannose 6-phosphate. D-Mannose 6-phosphate <=> D-Fructose 6-phosphate (R00772, EC 5.3.1.8). Catalysed by mannose-6-phosphate isomerase: 112744962, 112798248.
(2) D-Mannose 6-phosphate <=> D-Mannose 1-phosphate (R01818, EC 5.4.2.8). Catalysed by phosphomannomutase: 112737688, 112744052, 112789814, 112797409.
(3) D-Mannose 1-phosphate <=> GDP-mannose. GTP + D-Mannose 1-phosphate <=> Diphosphate + GDP-mannose (R00885, EC 2.7.7.13). Catalysed by mannose-1-phosphate guanylyltransferase: 112702472, 112733628, 112750671, 112750713, 112762535, 112791580, 112802547, 112802578.
(4) GDP-mannose <=> GDP-L-galactose (R00889, EC 5.1.3.18). Catalysed by GDP-D-mannose 3', 5'-epimerase: 112695425, 112758272.
(5) GDP-L-galactose <=> beta-L-Galactose 1-phosphate. GDP-L-galactose + D-Mannose 1-phosphate <=> beta-L-Galactose 1-phosphate + GDP-mannose (R07678, EC 2.7.7.69). Catalysed by GDP-L-galactose phosphorylase: 112701936, 112720253, 112733694, 112766070, 112790099, 112791627.
(6) beta-L-Galactose 1-phosphate <=> L-Galactose. beta-L-Galactose 1-phosphate + H2O <=> L-Galactose + Orthophosphate (R07674, EC 3.1.3.93). Catalysed by inositol-phosphate phosphatase / L-galactose 1-phosphate phosphatase: 112706277, 112722831, 112741308, 112796012; inositol-phosphate phosphatase / L-galactose 1-phosphate phosphatase / histidinol-phosphatase: 112703118, 112703639, 112765607, 112771437.
(7) L-Galactose <=> L-Galactono-1,4-lactone. L-Galactose + NAD+ <=> L-Galactono-1,4-lactone + NADH + H+ (R07675, EC 1.1.1.316). Catalysed by L-galactose dehydrogenase: 112728671, 112791338.
(8) L-Galactono-1,4-lactone <=> Ascorbate. L-Galactono-1,4-lactone + 2 Ferricytochrome c <=> Ascorbate + 2 Ferrocytochrome c + 2 H+ (R00640, EC 1.3.2.3). Catalysed by L-galactono-1,4-lactone dehydrogenase: 112727599, 112745243.

[Reaction sequence 15]
(1) Geranylgeranyl diphosphate <=> ent-Copalyl diphosphate (R02068, EC 5.5.1.13). Catalysed by ent-copalyl diphosphate synthase: 112696212, 112696215, 112720124, 112756347, 112756444, 112791136, 112791164.
(2) ent-Copalyl diphosphate <=> ent-Kaurene. ent-Copalyl diphosphate <=> ent-Kaurene + Diphosphate (R05092, EC 4.2.3.19). Catalysed by ent-kaurene synthase: 112702964, 112771489.
(3) ent-Kaurene <=> Kaur-16-en-18-ol. ent-Kaurene + [Reduced NADPH---hemoprotein reductase] + Oxygen <=> Kaur-16-en-18-ol + [Oxidized NADPH---hemoprotein reductase] + H2O (R06291, EC 1.14.14.86). Catalysed by ent-kaurene oxidase: 112703820, 112741508, 112771108, 112796212.
(4) Kaur-16-en-18-ol <=> Kaur-16-en-18-al. Kaur-16-en-18-ol + [Reduced NADPH---hemoprotein reductase] + Oxygen <=> Kaur-16-en-18-al + [Oxidized NADPH---hemoprotein reductase] + 2 H2O (R06292, EC 1.14.14.86). Catalysed by ent-kaurene oxidase: 112703820, 112741508, 112771108, 112796212.
(5) Kaur-16-en-18-al <=> Kaur-16-en-18-oic acid. Kaur-16-en-18-al + [Reduced NADPH---hemoprotein reductase] + Oxygen <=> Kaur-16-en-18-oic acid + [Oxidized NADPH---hemoprotein reductase] + H2O (R06293, EC 1.14.14.86). Catalysed by ent-kaurene oxidase: 112703820, 112741508, 112771108, 112796212.
(6) Kaur-16-en-18-oic acid <=> ent-7alpha-Hydroxykaur-16-en-19-oic acid. Kaur-16-en-18-oic acid + [Reduced NADPH---hemoprotein reductase] + Oxygen <=> ent-7alpha-Hydroxykaur-16-en-19-oic acid + [Oxidized NADPH---hemoprotein reductase] + H2O (R06294, EC 1.14.14.107). Catalysed by ent-kaurenoic acid monooxygenase: 112734534, 112734535, 112741528, 112747996, 112789995, 112792330, 112800419, 112801238.
(7) ent-7alpha-Hydroxykaur-16-en-19-oic acid <=> Gibberellin A12 aldehyde. ent-7alpha-Hydroxykaur-16-en-19-oic acid + [Reduced NADPH---hemoprotein reductase] + Oxygen <=> Gibberellin A12 aldehyde + [Oxidized NADPH---hemoprotein reductase] + 2 H2O (R06295, EC 1.14.14.107). Catalysed by ent-kaurenoic acid monooxygenase: 112734534, 112734535, 112741528, 112747996, 112789995, 112792330, 112800419, 112801238.
(8) Gibberellin A12 aldehyde <=> Gibberellin A12. Gibberellin A12 aldehyde + [Reduced NADPH---hemoprotein reductase] + Oxygen <=> Gibberellin A12 + [Oxidized NADPH---hemoprotein reductase] + H2O (R06297, EC 1.14.14.107). Catalysed by ent-kaurenoic acid monooxygenase: 112734534, 112734535, 112741528, 112747996, 112789995, 112792330, 112800419, 112801238.

[Reaction sequence 16]
(1) Gibberellin A12 <=> Gibberellin A15 open lactone. Gibberellin A12 + 2-Oxoglutarate + Oxygen <=> Gibberellin A15 open lactone + Succinate + CO2 (R06322, EC 1.14.11.12). Catalysed by gibberellin-44 dioxygenase: 112706011, 112711704, 112717472, 112728370, 112728437, 112733062, 112740586, 112747360, 112751696, 112754423, 112755206, 112767252, 112779497, 112791095, 112794404, 112799975, 112802766.
(2) Gibberellin A15 open lactone <=> Gibberellin A24. Gibberellin A15 open lactone + 2-Oxoglutarate + Oxygen <=> Gibberellin A24 + Succinate + CO2 + H2O (R06323, EC 1.14.11.12). Catalysed by gibberellin-44 dioxygenase: 112706011, 112711704, 112717472, 112728370, 112728437, 112733062, 112740586, 112747360, 112751696, 112754423, 112755206, 112767252, 112779497, 112791095, 112794404, 112799975, 112802766.
(3) Gibberellin A24 <=> Gibberellin A9. Gibberellin A24 <=> Gibberellin A9 + CO2 (R06326, EC 1.14.11.12). Catalysed by gibberellin-44 dioxygenase: 112706011, 112711704, 112717472, 112728370, 112728437, 112733062, 112740586, 112747360, 112751696, 112754423, 112755206, 112767252, 112779497, 112791095, 112794404, 112799975, 112802766.
(4) Gibberellin A9 <=> Gibberellin A4. Gibberellin A9 + 2-Oxoglutarate + Oxygen <=> Gibberellin A4 + Succinate + CO2 (R06336, EC 1.14.11.15). Catalysed by gibberellin 3beta-dioxygenase: 112703711, 112707838, 112709815, 112755519, 112755663, 112769088, 112773228, 112777276.
(5) New starting compound: Gibberellin A53 <=> Gibberellin A44 diacid. Gibberellin A53 + 2-Oxoglutarate + Oxygen <=> Gibberellin A44 diacid + Succinate + CO2 (R05097, EC 1.14.11.12). Catalysed by gibberellin-44 dioxygenase: 112706011, 112711704, 112717472, 112728370, 112728437, 112733062, 112740586, 112747360, 112751696, 112754423, 112755206, 112767252, 112779497, 112791095, 112794404, 112799975, 112802766.
(6) Gibberellin A44 diacid <=> Gibberellin A19. Gibberellin A44 diacid + 2-Oxoglutarate + Oxygen <=> Gibberellin A19 + Succinate + CO2 + H2O (R03806, EC 1.14.11.12). Catalysed by gibberellin-44 dioxygenase: 112706011, 112711704, 112717472, 112728370, 112728437, 112733062, 112740586, 112747360, 112751696, 112754423, 112755206, 112767252, 112779497, 112791095, 112794404, 112799975, 112802766.
(7) Gibberellin A19 <=> Gibberellin A20. Gibberellin A19 + 2 2-Oxoglutarate + 2 Oxygen <=> Gibberellin A20 + 3 CO2 + 2 Succinate + H2O (R03807, EC 1.14.11.12). Catalysed by gibberellin-44 dioxygenase: 112706011, 112711704, 112717472, 112728370, 112728437, 112733062, 112740586, 112747360, 112751696, 112754423, 112755206, 112767252, 112779497, 112791095, 112794404, 112799975, 112802766.
(8) Gibberellin A20 <=> Gibberellin A1. Gibberellin A20 + 2-Oxoglutarate + Oxygen <=> Gibberellin A1 + Succinate + CO2 (R03009, EC 1.14.11.15). Catalysed by gibberellin 3beta-dioxygenase: 112703711, 112707838, 112709815, 112755519, 112755663, 112769088, 112773228, 112777276.

[Reaction sequence 17]
(1) Phosphoenolpyruvate + D-Erythrose 4-phosphate <=> 2-Dehydro-3-deoxy-D-arabino-heptonate 7-phosphate. Phosphoenolpyruvate + D-Erythrose 4-phosphate + H2O <=> 2-Dehydro-3-deoxy-D-arabino-heptonate 7-phosphate + Orthophosphate (R01826, EC 2.5.1.54). Catalysed by 3-deoxy-7-phosphoheptulonate synthase: 112703195, 112714838, 112715156, 112765509, 112782390, 112785002.
(2) 2-Dehydro-3-deoxy-D-arabino-heptonate 7-phosphate <=> 3-Dehydroquinate. 2-Dehydro-3-deoxy-D-arabino-heptonate 7-phosphate <=> 3-Dehydroquinate + Orthophosphate (R03083, EC 4.2.3.4). Catalysed by 3-dehydroquinate synthase: 112747721, 112800329.
(3) 3-Dehydroquinate <=> 3-Dehydroshikimate. 3-Dehydroquinate <=> 3-Dehydroshikimate + H2O (R03084, EC 4.2.1.10). Catalysed by 3-dehydroquinate dehydratase / shikimate dehydrogenase: 112695481, 112695482, 112728482, 112733415, 112755494, 112758200, 112758723, 112779634, 112791400.
(4) 3-Dehydroshikimate <=> Shikimate. Shikimate + NADP+ <=> 3-Dehydroshikimate + NADPH + H+ (R02413, EC 1.1.1.25). Catalysed by 3-dehydroquinate dehydratase / shikimate dehydrogenase: 112695481, 112695482, 112728482, 112733415, 112755494, 112758200, 112758723, 112779634, 112791400.
(5) Shikimate <=> Shikimate 3-phosphate. ATP + Shikimate <=> ADP + Shikimate 3-phosphate (R02412, EC 2.7.1.71). Catalysed by shikimate kinase: 112715832, 112733246, 112743642, 112754817, 112754820, 112782990, 112791226, 112797023.
(6) Shikimate 3-phosphate <=> 5-O-(1-Carboxyvinyl)-3-phosphoshikimate. Phosphoenolpyruvate + Shikimate 3-phosphate <=> Orthophosphate + 5-O-(1-Carboxyvinyl)-3-phosphoshikimate (R03460, EC 2.5.1.19). Catalysed by 3-phosphoshikimate 1-carboxyvinyltransferase: 112727351, 112728251, 112752777.
(7) 5-O-(1-Carboxyvinyl)-3-phosphoshikimate <=> Chorismate. 5-O-(1-Carboxyvinyl)-3-phosphoshikimate <=> Chorismate + Orthophosphate (R01714, EC 4.2.3.5). Catalysed by chorismate synthase: 112695686, 112712591, 112756619, 112775976, 140172893.

[Reaction sequence 18 (genes listed for only part of it)]
(1) Campesterol <=> 22alpha-Hydroxy-campesterol. Campesterol + Oxygen + [Reduced NADPH---hemoprotein reductase] <=> 22alpha-Hydroxy-campesterol + [Oxidized NADPH---hemoprotein reductase] + H2O (R07445, EC 1.14.14.178). Catalysed by steroid 22S-hydroxylase: 112749146, 112800701.
(2) 22alpha-Hydroxy-campesterol <=> (22S)-22-Hydroxycampest-4-en-3-one. 22alpha-Hydroxy-campesterol + [Reduced NADPH---hemoprotein reductase] + Oxygen <=> (22S)-22-Hydroxycampest-4-en-3-one + [Oxidized NADPH---hemoprotein reductase] + 2 H2O (R07446, EC 1.14.19.79). Catalysed by 3beta,22alpha-dihydroxysteroid 3-dehydrogenase: 112702383, 112715406, 112715407, 112765910, 112784909.
(3) (22S)-22-Hydroxycampest-4-en-3-one <=> 22alpha-Hydroxy-5alpha-campestan-3-one. (22S)-22-Hydroxycampest-4-en-3-one + NADPH + H+ <=> 22alpha-Hydroxy-5alpha-campestan-3-one + NADP+ (R07447, EC 1.3.1.22). Catalysed by steroid 5-alpha-reductase: 112743589, 112796966.
(4) 22alpha-Hydroxy-5alpha-campestan-3-one <=> 3-Dehydro-6-deoxoteasterone. 22alpha-Hydroxy-5alpha-campestan-3-one + [Reduced NADPH---hemoprotein reductase] + Oxygen <=> 3-Dehydro-6-deoxoteasterone + [Oxidized NADPH---hemoprotein reductase] + H2O (R07791, EC 1.14.14.147). Catalysed by 3-epi-6-deoxocathasterone 23-monooxygenase: 112749491, 112800770; 3-epi-6-deoxocathasterone 23-monooxygenase: 112706501, 112710103, 112772650, 112777343.
(5) 3-Dehydro-6-deoxoteasterone => 6-Deoxotyphasterol. Reaction R07473. No gene is listed for this step.
(6) 6-Deoxotyphasterol <=> 6-Deoxocastasterone. 6-Deoxotyphasterol + NADPH + H+ + Oxygen <=> 6-Deoxocastasterone + NADP+ + H2O (R07474, EC 1.14.-.-). Catalysed by typhasterol/6-deoxotyphasterol 2alpha-hydroxylase: 112710497, 112710498, 112775291, 112780105.
(7) 6-Deoxocastasterone <=> 6alpha-Hydroxycastasterone. 6-Deoxocastasterone + Oxygen + [Reduced NADPH---hemoprotein reductase] <=> 6alpha-Hydroxycastasterone + H2O + [Oxidized NADPH---hemoprotein reductase] (R07450, EC 1.14.14.179). Catalysed by brassinosteroid 6-oxygenase: 112716544, 112716545, 112744628, 112784627, 112784628, 112797930.
(8) 6alpha-Hydroxycastasterone <=> Castasterone. 6alpha-Hydroxycastasterone + Oxygen + [Reduced NADPH---hemoprotein reductase] <=> Castasterone + 2 H2O + [Oxidized NADPH---hemoprotein reductase] (R07451, EC 1.14.14.179). Catalysed by brassinosteroid 6-oxygenase: 112716544, 112716545, 112744628, 112784627, 112784628, 112797930.

[Reaction sequence 19]
(1) Acetyl-CoA <=> Acetoacetyl-CoA. 2 Acetyl-CoA <=> CoA + Acetoacetyl-CoA (R00238, EC 2.3.1.16, 2.3.1.9). Catalysed by acetyl-CoA C-acetyltransferase: 112706491, 112722800, 112732345, 112750545, 112764736, 112764757; acetyl-CoA acyltransferase 1: 112719642, 112727452, 112727727, 112729323, 112743636, 112747542, 112778280.
(2) Acetoacetyl-CoA + Acetyl-CoA <=> (S)-3-Hydroxy-3-methylglutaryl-CoA. (S)-3-Hydroxy-3-methylglutaryl-CoA + CoA <=> Acetyl-CoA + H2O + Acetoacetyl-CoA (R01978, EC 2.3.3.10). Catalysed by hydroxymethylglutaryl-CoA synthase: 112722170, 112749547, 112751702, 112800840, 112802772, 112803982.
(3) (S)-3-Hydroxy-3-methylglutaryl-CoA <=> (R)-Mevalonate. (R)-Mevalonate + CoA + 2 NADP+ <=> (S)-3-Hydroxy-3-methylglutaryl-CoA + 2 NADPH + 2 H+ (R02082, EC 1.1.1.34). Catalysed by hydroxymethylglutaryl-CoA reductase (NADPH): 112702186, 112747624, 112766610, 112786654, 112797557, 112800231.
(4) (R)-Mevalonate <=> (R)-5-Phosphomevalonate. ATP + (R)-Mevalonate <=> ADP + (R)-5-Phosphomevalonate (R02245, EC 2.7.1.36). Catalysed by mevalonate kinase: 112755499, 112755643, 112756760.
(5) (R)-5-Phosphomevalonate <=> (R)-5-Diphosphomevalonate. ATP + (R)-5-Phosphomevalonate <=> ADP + (R)-5-Diphosphomevalonate (R03245, EC 2.7.4.2). Catalysed by phosphomevalonate kinase: 112702714, 112705925, 112712989, 112737715, 112764121, 112776386, 112784999.
(6) (R)-5-Diphosphomevalonate <=> Isopentenyl diphosphate. ATP + (R)-5-Diphosphomevalonate <=> ADP + Orthophosphate + Isopentenyl diphosphate + CO2 (R01121, EC 4.1.1.33). Catalysed by diphosphomevalonate decarboxylase: 112712159, 112779924.
(7) Isopentenyl diphosphate <=> Dimethylallyl diphosphate. Reaction R01123 (112744261, 112797569), as in step 8 of reaction sequence 12.

[Reaction sequence 20]
(1) Chorismate <=> Anthranilate. Chorismate + Ammonia <=> Anthranilate + Pyruvate + H2O (R00985, EC 4.1.3.27). Catalysed by anthranilate synthase component I: 112712250, 112715413, 112779687, 112782552; anthranilate synthase component II: 112734723, 112792497. Alternatively: Chorismate + L-Glutamine <=> Anthranilate + Pyruvate + L-Glutamate (R00986, EC 4.1.3.27). Catalysed by anthranilate synthase component I: 112712250, 112715413, 112779687, 112782552; anthranilate synthase component II: 112734723, 112792497.
(2) Anthranilate <=> N-(5-Phospho-D-ribosyl)anthranilate. N-(5-Phospho-D-ribosyl)anthranilate + Diphosphate <=> Anthranilate + 5-Phospho-alpha-D-ribose 1-diphosphate (R01073, EC 2.4.2.18). Catalysed by anthranilate phosphoribosyltransferase: 112708183, 112782415.
(3) N-(5-Phospho-D-ribosyl)anthranilate <=> 1-(2-Carboxyphenylamino)-1-deoxy-D-ribulose 5-phosphate (R03509, EC 5.3.1.24). Catalysed by phosphoribosylanthranilate isomerase: 112715369, 112783785.
(4) 1-(2-Carboxyphenylamino)-1-deoxy-D-ribulose 5-phosphate <=> Indoleglycerol phosphate. 1-(2-Carboxyphenylamino)-1-deoxy-D-ribulose 5-phosphate <=> Indoleglycerol phosphate + CO2 + H2O (R03508, EC 4.1.1.48). Catalysed by indole-3-glycerol phosphate synthase: 112702301, 112728090, 112751205, 112762529.
(5) Indoleglycerol phosphate <=> L-Tryptophan. L-Serine + Indoleglycerol phosphate <=> L-Tryptophan + D-Glyceraldehyde 3-phosphate + H2O (R02722, EC 4.2.1.20). Catalysed by tryptophan synthase alpha chain: 112696262, 112755258; tryptophan synthase beta chain: 112719775, 112720292, 112749907, 112789801, 112795545, 112801237; tryptophan synthase beta chain: 112716665, 112783928.

[Reaction sequence 21]
(1) Acetyl-CoA + Oxaloacetate <=> Citrate. Citrate + CoA <=> Acetyl-CoA + H2O + Oxaloacetate (R00351, EC 2.3.3.1). Catalysed by citrate synthase: 112702017, 112703011, 112719781, 112765075, 112770988, 112795415.
(2) Citrate <=> cis-Aconitate. Citrate <=> cis-Aconitate + H2O (R01325, EC 4.2.1.3). Catalysed by aconitate hydratase: 112707003, 112737529, 112747696, 112771496, 112789603, 112800303.
(3) cis-Aconitate <=> Isocitrate. Isocitrate <=> cis-Aconitate + H2O (R01900, EC 4.2.1.3). Catalysed by aconitate hydratase: 112707003, 112737529, 112747696, 112771496, 112789603, 112800303.
(4) Isocitrate <=> Glyoxylate. Isocitrate <=> Succinate + Glyoxylate (R00479, EC 4.1.3.1). Catalysed by isocitrate/methylisocitrate lyase: 112737545, 112789619.
(5) Acetyl-CoA + Glyoxylate <=> (S)-Malate. (S)-Malate + CoA <=> Acetyl-CoA + H2O + Glyoxylate (R00472, EC 2.3.3.9). Catalysed by malate synthase: 112715245, 112722218, 112804858, 112804894, 114927283.
(6) (S)-Malate <=> Oxaloacetate. (S)-Malate + NAD+ <=> Oxaloacetate + NADH + H+ (R00342, EC 1.1.1.37). Catalysed by malate dehydrogenase: 112711210, 112711212, 112726743, 112735613, 112776382, 112776383; malate dehydrogenase: 112710233, 112718423, 112722502, 112728667, 112737907, 112748103, 112790043, 112791339, 112800443.

[Reaction sequence 22]
(1) L-Aspartate <=> 4-Phospho-L-aspartate. Reaction R00480 (112697116, 112709028, 112755014, 112771097, 112736252, 112792634), as in step 1 of reaction sequence 13.
(2) 4-Phospho-L-aspartate <=> L-Aspartate 4-semialdehyde. Reaction R02291 (112734205, 112792044), as in step 2 of reaction sequence 13.
(3) L-Aspartate 4-semialdehyde <=> L-Homoserine. L-Homoserine + NAD+ <=> L-Aspartate 4-semialdehyde + NADH + H+ (R01773, EC 1.1.1.3). Catalysed by bifunctional aspartokinase / homoserine dehydrogenase 1: 112736252, 112792634. Alternatively: L-Homoserine + NADP+ <=> L-Aspartate 4-semialdehyde + NADPH + H+ (R01775, EC 1.1.1.3). Catalysed by bifunctional aspartokinase / homoserine dehydrogenase 1: 112736252, 112792634.
(4) L-Homoserine <=> O-Phospho-L-homoserine. ATP + L-Homoserine <=> ADP + O-Phospho-L-homoserine (R01771, EC 2.7.1.39). Catalysed by homoserine kinase: 112727606, 112745395.
(5) O-Phospho-L-homoserine <=> L-Threonine. O-Phospho-L-homoserine + H2O <=> L-Threonine + Orthophosphate (R01466, EC 4.2.3.1). Catalysed by threonine synthase: 112696816, 112706554, 112723671, 112771304.

[Reaction sequence 23]
(1) L-Phenylalanine <=> trans-Cinnamate. Reaction R00697 (112696529, 112706813, 112712613, 112725678, 112728963, 112759199, 112760446, 112765227, 112765954, 112772494, 112779615), as in step 1 of reaction sequence 3.
(2) trans-Cinnamate <=> 4-Coumarate. Reaction R02253 (112712108, 112719871, 112764966, 112777310, 112794230), as in step 2 of reaction sequence 3.
(3) 4-Coumarate <=> p-Coumaroyl-CoA. Reaction R01616 (112698272, 112698284, 112706825, 112708172, 112716768, 112720134, 112723541, 112723543, 112736452, 112737229, 112737230, 112737232, 112740804, 112747479, 112749801, 112771440, 112771695, 112783076, 112785525, 112791069, 112795528, 112800084, 112801342), as in step 4 of reaction sequence 3.
(4) p-Coumaroyl-CoA <=> Naringenin chalcone. p-Coumaroyl-CoA + 3 Malonyl-CoA <=> Naringenin chalcone + 4 CoA + 3 CO2 (R01613, EC 2.3.1.74). Catalysed by chalcone synthase: 112720208, 112737218, 112740947, 112740948, 112741542, 112741543, 112741544, 112741550, 112741555, 112741556, 112741558, 112741559, 112741560, 112741561, 112741570, 112741573, 112741574, 112741575, 112741579, 112741580, 112741581, 112741585, 112741586, 112741587, 112741589, 112741590, 112741591, 112741592, 112741594, 112749796, 112749797, 112754970, 112755722, 112755723, 112789292, 112790504, 112794638, 112794644, 112795670, 112796250, 112796251, 112796253, 112796254, 112796255, 112796256, 112796257, 112796258, 112796259, 112796261, 112796262, 112796265, 112796266, 112796268, 112796272, 112796273, 112796274, 112796275, 112796277, 112796278, 112801347, 112801348, 140172903.
(5) Naringenin chalcone <=> Naringenin. Naringenin <=> Naringenin chalcone (R02446, EC 5.5.1.6). Catalysed by chalcone isomerase: 112712326, 112712327, 112712329, 112715796, 112775408, 112775409, 112777442, 112784300.

[Reaction sequence 24]
(1) Daidzein <=> Formononetin. Daidzein + S-Adenosyl-L-methionine <=> Formononetin + S-Adenosyl-L-homocysteine (R06564, EC 2.1.1.46, 2.1.1.212). Catalysed by 2,7,4'-trihydroxyisoflavanone 4'-O-methyltransferase / isoflavone 4'-O-methyltransferase: 112733553, 112791519.
(2) Formononetin <=> 2'-Hydroxyformononetin. Formononetin + [Reduced NADPH---hemoprotein reductase] + Oxygen <=> 2'-Hydroxyformononetin + [Oxidized NADPH---hemoprotein reductase] + H2O (R06560, EC 1.14.14.89, 1.14.14.90). Catalysed by isoflavone/4'-methoxyisoflavone 2'-hydroxylase: 112720547, 112734659, 112740936, 112741792, 112748459, 112748463, 112748464, 112748468, 112792439, 112795658, 112796477, 112799808, 112800534, 112800537, 112800538, 112800541.
(3) 2'-Hydroxyformononetin <=> (-)-Vestitone. 2'-Hydroxyformononetin + NADPH + H+ <=> (-)-Vestitone + NADP+ (R06562, EC 1.3.1.45). Catalysed by 2'-hydroxyisoflavone reductase: 112749381, 112800734.
(4) (-)-Vestitone <=> 7,2'-Dihydroxy-4'-methoxy-isoflavanol. (-)-Vestitone + NADPH + H+ <=> 7,2'-Dihydroxy-4'-methoxy-isoflavanol + NADP+ (R07737, EC 1.1.1.348). Catalysed by vestitone reductase: 112716970, 112740569, 112784826, 112794396.
(5) 7,2'-Dihydroxy-4'-methoxy-isoflavanol <=> Medicarpin. 7,2'-Dihydroxy-4'-methoxy-isoflavanol <=> Medicarpin + H2O (R07738, EC 4.2.1.139). Catalysed by pterocarpan synthase: 112696146, 112758883.

[Reaction sequence 25]
(1) 9'-cis-Neoxanthin <=> Xanthoxin. 9'-cis-Neoxanthin + Oxygen <=> Xanthoxin + C25-Allenic-apo-aldehyde (R06952, EC 1.13.11.51). Catalysed by 9-cis-epoxycarotenoid dioxygenase: 112703460, 112734761, 112747607, 112771106, 112792524, 112800212.
(2) New starting compound: 9-cis-Violaxanthin <=> Xanthoxin. 9-cis-Violaxanthin + Oxygen <=> Xanthoxin + C25-Epoxy-apo-aldehyde (R06953, EC 1.13.11.51). Catalysed by 9-cis-epoxycarotenoid dioxygenase: 112703460, 112734761, 112747607, 112771106, 112792524, 112800212.
(3) Xanthoxin <=> Abscisic aldehyde. Xanthoxin + NAD+ <=> Abscisic aldehyde + NADH + H+ (R06954, EC 1.1.1.288). Catalysed by xanthoxin dehydrogenase: 112717010, 112782563.
(4) Abscisic aldehyde <=> Abscisate. Abscisic aldehyde + H2O + Oxygen <=> Abscisate + Hydrogen peroxide (R06957, EC 1.2.3.14). Catalysed by abscisic-aldehyde oxidase: 112702198, 112702199, 112765029, 112765030.

[Reaction sequence 26]
(1) 3-Methyl-2-oxobutanoic acid + Acetyl-CoA <=> alpha-Isopropylmalate. alpha-Isopropylmalate + CoA <=> Acetyl-CoA + 3-Methyl-2-oxobutanoic acid + H2O (R01213, EC 2.3.3.13). Catalysed by 2-isopropylmalate synthase: 112712371, 112727533, 112727743, 112727745, 112775296, 112789690.
(2) alpha-Isopropylmalate <=> (2R,3S)-3-Isopropylmalate. alpha-Isopropylmalate <=> 2-Isopropylmaleate + H2O (R03968, EC 4.2.1.33). Catalysed by 3-isopropylmalate/(R)-2-methylmalate dehydratase large subunit: 112708188, 112711361, 112779389, 112782993; 3-isopropylmalate/(R)-2-methylmalate dehydratase small subunit: 112709797, 112775576. Then: (2R,3S)-3-Isopropylmalate <=> 2-Isopropylmaleate + H2O (R04001, EC 4.2.1.33). Catalysed by 3-isopropylmalate/(R)-2-methylmalate dehydratase large subunit: 112708188, 112711361, 112779389, 112782993; 3-isopropylmalate/(R)-2-methylmalate dehydratase small subunit: 112709797, 112775576.
(3) (2R,3S)-3-Isopropylmalate => 4-Methyl-2-oxopentanoate. (2R,3S)-3-Isopropylmalate + NAD+ <=> (2S)-2-Isopropyl-3-oxosuccinate + NADH + H+ (R04426, EC 1.1.1.85). Catalysed by 3-isopropylmalate dehydrogenase: 112703791, 112717958, 112730461, 112762461, 112770996. Then: 4-Methyl-2-oxopentanoate + CO2 <=> (2S)-2-Isopropyl-3-oxosuccinate (R01652). Non-enzymatic.

[Reaction sequence 27]
(1) Liquiritigenin <=> 2,7,4'-Trihydroxyisoflavanone. Liquiritigenin + Oxygen + [Reduced NADPH---hemoprotein reductase] <=> 2,7,4'-Trihydroxyisoflavanone + H2O + [Oxidized NADPH---hemoprotein reductase] (R07777, EC 1.14.14.87). Catalysed by 2-hydroxyisoflavanone synthase: 112733554, 112791520.
(2) 2,7,4'-Trihydroxyisoflavanone <=> Daidzein. 2,7,4'-Trihydroxyisoflavanone <=> Daidzein + H2O (R07317, EC 4.2.1.105). Catalysed by 2-hydroxyisoflavanone dehydratase: 112711824, 112776333.
(3) New starting compound: Naringenin <=> 2-Hydroxy-2,3-dihydrogenistein. Naringenin + Oxygen + [Reduced NADPH---hemoprotein reductase] <=> 2-Hydroxy-2,3-dihydrogenistein + H2O + [Oxidized NADPH---hemoprotein reductase] (R07778, EC 1.14.14.87). Catalysed by 2-hydroxyisoflavanone synthase: 112733554, 112791520.
(4) 2-Hydroxy-2,3-dihydrogenistein <=> Genistein. 2-Hydroxy-2,3-dihydrogenistein <=> Genistein + H2O (R06793, EC 4.2.1.105). Catalysed by 2-hydroxyisoflavanone dehydratase: 112711824, 112776333.

[Reaction sequence 28]
(1) Lycopene <=> delta-Carotene (R06963, EC 5.5.1.18). Catalysed by lycopene epsilon-cyclase: 112738293, 112790470.
(2) delta-Carotene <=> alpha-Carotene (R06962, EC 5.5.1.19). Catalysed by lycopene beta-cyclase: 112695948, 112756311.
(3) alpha-Carotene <=> Zeinoxanthin. alpha-Carotene + 2 Reduced ferredoxin + H+ + Oxygen <=> Zeinoxanthin + 2 Oxidized ferredoxin + H2O (R07530, EC 1.14.15.24, 1.14.-.-). Catalysed by beta-carotene 3-hydroxylase: 112751851, 112802913, 112803001; beta-ring hydroxylase: 112744216, 112797538.
(4) Zeinoxanthin <=> Lutein. Zeinoxanthin + [Reduced NADPH---hemoprotein reductase] + Oxygen <=> Lutein + [Oxidized NADPH---hemoprotein reductase] + H2O (R07531, EC 1.14.14.158). Catalysed by carotenoid epsilon hydroxylase: 112728911, 112759486.

[Reaction sequence 29]
(1) Violaxanthin <=> Antheraxanthin. Violaxanthin + Ascorbate <=> Antheraxanthin + Dehydroascorbate + H2O (R07178, EC 1.23.5.1). Catalysed by violaxanthin de-epoxidase: 112695354, 112758625.
(2) Antheraxanthin <=> Zeaxanthin. Antheraxanthin + Ascorbate <=> Zeaxanthin + Dehydroascorbate + H2O (R07179, EC 1.23.5.1). Catalysed by violaxanthin de-epoxidase: 112695354, 112758625.
(3) Zeaxanthin <=> Antheraxanthin. Zeaxanthin + 2 Reduced ferredoxin + 2 H+ + Oxygen <=> Antheraxanthin + 2 Oxidized ferredoxin + H2O (R06946, EC 1.14.15.21). Catalysed by zeaxanthin epoxidase: 112720473, 112748652, 112798600, 112800583.
(4) Antheraxanthin <=> Violaxanthin. Antheraxanthin + 2 Reduced ferredoxin + 2 H+ + Oxygen <=> Violaxanthin + 2 Oxidized ferredoxin + H2O (R06947, EC 1.14.15.21). Catalysed by zeaxanthin epoxidase: 112720473, 112748652, 112798600, 112800583.

[Reaction sequence 30]
(1) Lycopene <=> gamma-Carotene (R05341, EC 5.5.1.19). Catalysed by lycopene beta-cyclase: 112695948, 112756311.
(2) gamma-Carotene <=> beta-Carotene (R03824, EC 5.5.1.19). Catalysed by lycopene beta-cyclase: 112695948, 112756311.
(3) beta-Carotene <=> beta-Cryptoxanthin. beta-Carotene + 2 Reduced ferredoxin + H+ + Oxygen <=> beta-Cryptoxanthin + 2 Oxidized ferredoxin + H2O (R07558, EC 1.14.15.24, 1.14.-.-). Catalysed by beta-carotene 3-hydroxylase: 112751851, 112802913, 112803001; beta-ring hydroxylase: 112744216, 112797538.
(4) beta-Cryptoxanthin <=> Zeaxanthin. beta-Cryptoxanthin + 2 Reduced ferredoxin + H+ + Oxygen <=> Zeaxanthin + 2 Oxidized ferredoxin + H2O (R07559, EC 1.14.15.24, 1.14.-.-). Catalysed by beta-carotene 3-hydroxylase: 112751851, 112802913, 112803001; beta-ring hydroxylase: 112744216, 112797538.

[Reaction sequence 31]
(1) L-Methionine <=> S-Adenosyl-L-methionine. Orthophosphate + Diphosphate + S-Adenosyl-L-methionine <=> ATP + L-Methionine + H2O (R00177, EC 2.5.1.6). Catalysed by S-adenosylmethionine synthetase: 112695610, 112695681, 112696025, 112696036, 112696054, 112696568, 112707447, 112722671, 112754196, 112756986, 112758002, 112797158, 112797165.
(2) S-Adenosyl-L-methionine <=> 1-Aminocyclopropane-1-carboxylate. S-Adenosyl-L-methionine <=> 1-Aminocyclopropane-1-carboxylate + 5'-Methylthioadenosine (R00179, EC 4.4.1.14). Catalysed by 1-aminocyclopropane-1-carboxylate synthase: 112705087, 112720599, 112732346, 112748160, 112751325, 112764004, 112790692, 112800461, 112800765, 112802033; 1-aminocyclopropane-1-carboxylate synthase 1/2/6: 112726355, 112732600, 112732856, 112744203, 112790850, 112797527, 112799681.

The pathway described above: Biosynthesis of secondary metabolites - Arachis hypogaea (peanut)
KEGG pathway ahf01110
